Organism: Bos taurus
Category: Metabolic

Description:
A triglyceride (TG, triacylglycerol, TAG, or triacylglyceride) is an ester derived from glycerol and three fatty acids. Triglycerides are the main constituents of body fat in humans and other animals, as well as vegetable fat. They are also present in the blood to enable the bidirectional transference of adipose fat and blood glucose from the liver, and are a major component of human skin oils (Wikipedia). De novo biosynthesis of triglycerides is also known as the phosphatidic acid pathway, and it is mainly associated with the liver and adipose tissue. All membrane-localized enzymes are coloured dark green in the image. First, dihydroxyacetone phosphate (or glycerone phosphate) from glycolysis is used by the cytosolic enzyme glycerol-3-phosphate dehydrogenase [NAD(+)] to synthesize sn-glycerol 3-phosphate. Second, the mitochondrial outer membrane enzyme glycerol-3-phosphate acyltransferase esterifies an acyl-group to the sn-1 position of sn-glycerol 3-phosphate to form 1-acyl-sn-glycerol 3-phosphate (lysophosphatidic acid or LPA). The next three steps are localized to the endoplasmic reticulum membrane. The enzyme 1-acyl-sn-glycerol-3-phosphate acyltransferase converts LPA into phosphatidic acid (1,2-diacyl-sn-glycerol 3-phosphate) by esterifying an acyl-group to the sn-2 position of the glycerol backbone. Next, magnesium-dependent phosphatidate phosphatase catalyzes the conversion of phosphatidic acid into diacylglycerol. Last, the enzyme diacylglycerol O-acyltransferase synthesizes triacylglycerol from diacylglycerol and a fatty acyl-CoA.

Reactions:
1. NADH + Dihydroxyacetone phosphate + Hydrogen Ion => NAD + Glycerol 3-phosphate; catalyst: Glycerol-3-phosphate dehydrogenase [NAD(+)], cytoplasmic (GPD1)
2. Nonadecanoyl-CoA + Glycerol 3-phosphate => Coenzyme A + LPA(19:0/0:0); catalyst: Dihydroxyacetone phosphate acyltransferase (GNPAT)
3. Transport: LPA(19:0/0:0) [Mitochondrial Outer Membrane] => LPA(19:0/0:0) [Endoplasmic Reticulum Membrane]
4. Anteisoheneicosanoyl-CoA + LPA(19:0/0:0) => Coenzyme A + PA(19:0/a-21:0); catalyst: 1-acyl-sn-glycerol-3-phosphate acyltransferase alpha (AGPAT1)
5. Water + PA(19:0/a-21:0) => DG(19:0/a-21:0/0:0) + Phosphate; catalyst: Lipin 1 (LPIN1)
6. DG(19:0/a-21:0/0:0) + Isononadecanoyl-CoA => Coenzyme A + TG(19:0/a-21:0/i-19:0); catalyst: Diacylglycerol O-acyltransferase 1 (DGAT1)

Linked pathways:
Glycolysis via Dihydroxyacetone phosphate

Proteins:
Glycerol-3-phosphate dehydrogenase [NAD(+)], cytoplasmic (GPD1, Q5EA88); Dihydroxyacetone phosphate acyltransferase (GNPAT, A4IF87); Lipin 1 (LPIN1, E1BPE8); Diacylglycerol O-acyltransferase 1 (DGAT1, Q8MK44); 1-acyl-sn-glycerol-3-phosphate acyltransferase alpha (AGPAT1, Q95JH2)

Metabolites:
Anteisoheneicosanoyl-CoA; Coenzyme A; DG(19:0/a-21:0/0:0); Dihydroxyacetone phosphate; Glycerol 3-phosphate; Hydrogen Ion; Isononadecanoyl-CoA; LPA(19:0/0:0); NAD; NADH; Nonadecanoyl-CoA; PA(19:0/a-21:0); Phosphate; TG(19:0/a-21:0/i-19:0); Water

Pathway: De Novo Triacylglycerol Biosynthesis TG(19:0/a-21:0/i-19:0) (SMP0108988, PW110031)